Streptomycin biosynthesis in Enorma massiliensis (metagenomic species pangenome msp_0562)
Subsystem of Gut microbiome atlas model msp_0562, a genome-scale metabolic model of Enorma massiliensis (metagenomic species pangenome msp_0562). It holds 6 reactions.
The model file names no subsystems; reactions are grouped by the subsystem or pathway that their identifiers have in BiGG, VMH, KEGG or MetaCyc, so a group may be only a fragment of its pathway.

1. ATP:D-glucose 6-phosphotransferase, EC 2.7.1.1, 2.7.1.2
   ATP + D-Glucose → ADP + D-glucose-6-phosphate  (cytosol)

2. myo-Inositol:NAD+ 2-oxidoreductase, EC 1.1.1.18
   NADH + H+ + 2-Inosose → NAD + L-Inositol  (cytosol)

3. dTTP:alpha-D-glucose-1-phosphate thymidylyltransferase, EC 2.7.7.24, 2.7.7.33
   Glucose-1-phosphate + TTP ⇌ PPi + dTDPglucose  (cytosol)

4. dTDPglucose 4,6-hydro-lyase, EC 4.2.1.46
   dTDPglucose → H2O + dTDP-4-oxo-6-deoxy-D-glucose  (cytosol)

5. dTDP-4-dehydro-6-deoxy-D-glucose 3,5-epimerase, EC 5.1.3.13
   dTDP-4-oxo-6-deoxy-D-glucose ⇌ dTDP-4-oxo-L-rhamnose  (cytosol)

6. dTDP-6-deoxy-L-mannose:NADP+ 4-oxidoreductase, EC 1.1.1.133
   NADPH + H+ + dTDP-4-oxo-L-rhamnose → NADP + dTDP-rhamnose  (cytosol)